485.9947 (emmamglass/PATHGENN): Phenylalanine, tyrosine and tryptophan biosynthesis
Organism: Neisseria gonorrhoeae
19 reactions and 24 genes.
The model file names no subsystems; reactions are grouped by the subsystem or pathway that their identifiers have in BiGG, VMH, KEGG or MetaCyc, so a group may be only a fragment of its pathway.
Identifiers like bbay:A4V04_08065 are KEGG genes, often of other species, which seem to stand in for this genome's matching genes.

1. L-Arogenate hydro-lyase (decarboxylating) (rxn19253_c), EC 4.2.1.51, 4.2.1.91
   Pretyrosine + H+ -> L-Phenylalanine + H2O + CO2  (cytosol)
   Genes: bbay:A4V04_08065 or dho:Dia5BBH33_14200 or ngo:NGO1510 or avi:Avi_0614

2. L-arogenate:2-oxoglutarate aminotransferase (rxn37694_c), EC 2.6.1.57, 2.6.1.78
   Oxaloacetate + Pretyrosine <-> L-Aspartate + Prephenate  (cytosol)
   Genes: ngk:NGK_1554

3. Prephenate Dehydratase (rxn33346_c), EC 4.2.1.51, 4.2.1.91
   Prephenate + H+ -> Phenylpyruvate + H2O + CO2  (cytosol)
   Genes: bbay:A4V04_08065 or dho:Dia5BBH33_14200 or ngo:NGO1510 or avi:Avi_0614

4. Prephenate Dehydrogenase (rxn33078_c), EC 1.3.1.12
   NAD + Prephenate -> NADH + CO2 + p-hydroxyphenylpyruvate  (cytosol)
   Genes: ngo:NGO1515

5. ATP:shikimate 3-phosphotransferase (rxn38710_c), EC 2.7.1.71
   Shikimate + ATP <-> ADP + H+ + 3-phosphoshikimate  (cytosol)
   Genes: ngo:NGO0093

6. 3-Phosphoshikimate 1-Carboxyvinyltransferase (rxn33166_c), EC 2.5.1.19
   3-phosphoshikimate + Phosphoenolpyruvate -> 5-O--1-Carboxyvinyl-3-phosphoshikimate + Phosphate  (cytosol)
   Genes: ngo:NGO0900

7. Chorismate Synthase (rxn32460_c), EC 4.2.3.5
   5-O--1-Carboxyvinyl-3-phosphoshikimate -> Phosphate + Chorismate  (cytosol)
   Genes: ngo:NGO1331

8. ANS (rxn38043_c), EC 4.1.3.27
   L-Glutamine + Chorismate -> Pyruvate + L-Glutamate + H+ + Anthranilate  (cytosol)
   Genes: ngo:NGO0872 or ngo:NGO1204

9. ANPRT (rxn38274_c), EC 2.4.2.18
   Anthranilate + PRPP -> N-5-phosphoribosyl-anthranilate + PPi + H+  (cytosol)
   Genes: daa:AKL17_1428 or ngo:NGO1203 or aat:D11S_1373

10. Pra Isomerase (rxn28082_c), EC 5.3.1.24
   N-5-phosphoribosyl-anthranilate <-> 1-(2-carboxyphenylamino)-1-deoxyribulose 5-phosphate  (cytosol)
   Genes: ngo:NGO0261

11. 1-(2-Carboxyphenylamino)-1-deoxy-D-ribulose-5-phosphate (rxn33706_c), EC 4.1.1.48
   H+ + 1-(2-carboxyphenylamino)-1-deoxyribulose 5-phosphate -> H2O + CO2 + Indoleglycerol phosphate  (cytosol)
   Genes: ngk:NGK_2120

12. (1S,2R)-1-C-(Indol-3-Yl)Glycerol 3-Phosphate D-Glyceraldehyde-3-Phosphate-Lyase (rxn33281_c), EC 4.1.2.8, 4.2.1.20
   Indoleglycerol phosphate <-> indol + Glyceraldehyde3-phosphate  (cytosol)
   Genes: ngo:NGO0274 or ngk:NGK_0383

13. L-Serine hydro-lyase (adding indoleglycerol-phosphate) (rxn30979_c), EC 4.2.1.122, 4.2.1.20
   L-Serine + indol -> L-Tryptophan + H2O  (cytosol)
   Genes: ngo:NGO0274 or ngk:NGK_0383

14. Chorismate Pyruvate-Lyase (Amino-Accepting; Anthranilate-Forming) (rxn32242_c), EC 4.1.3.27
   NH3 + Chorismate -> H2O + Pyruvate + H+ + Anthranilate  (cytosol)
   Genes: ngo:NGO0872 or ngo:NGO1204

15. Chorismate Mutase (rxn33299_c), EC 5.4.99.5
   Chorismate -> Prephenate  (cytosol)
   Genes: ngo:NGO1510

16. Dahpsyn-Rxn.N (rxn38069_c), EC 2.5.1.54, 4.1.2.15
   D-Erythrose4-phosphate + H2O + Phosphoenolpyruvate -> DAHP + Phosphate  (cytosol)
   Genes: ngo:NGO1695 or naq:D0T90_03270

17. 3-Dehydroquinate-Synthase-Rxn.D (rxn32559_c), EC 4.2.3.4
   DAHP -> Phosphate + 5-Dehydroquinate  (cytosol)
   Genes: ngo:NGO0092

18. 3-DEHYDROQUINATE-DEHYDRATASE-RXN (rxn30580_c), EC 4.2.1.10
   5-Dehydroquinate <-> 3-Dehydroshikimate + H2O  (cytosol)
   Genes: ngo:NGO0740

19. Shikimate 5-Dehydrogenase (rxn27110_c), EC 1.1.1.25, 1.1.1.282
   NADP + Shikimate <-> NADPH + H+ + 3-Dehydroshikimate  (cytosol)
   Genes: ptp:RCA23_c30470 or ngo:NGO1602